Organism: Saccharomyces cerevisiae S288C
Source: YMDB

## Reactions of these enzymes among the pathway's metabolites
1. PA(12:0/14:1(11Z)) + Hydrogen Ion + Cytidine triphosphate => Pyrophosphate + CDP-DG(12:0/14:1(11Z)); enzyme: Phosphatidate cytidylyltransferase (CDS1), Phosphatidate cytidylyltransferase, mitochondrial (TAM41)
2. CDP-DG(12:0/14:1(11Z)) + Glycerol 3-phosphate => PGP(16:0/16:0) + Hydrogen Ion + Cytidine monophosphate; enzyme: CDP-diacylglycerol--glycerol-3-phosphate 3-phosphatidyltransferase (PGS1)
3. PGP(16:0/16:0) + water => phosphate + PG(16:0/16:0); enzyme: Phosphatidylglycerophosphatase GEP4, mitochondrial (GEP4)
4. PG(16:0/16:0) + CDP-DG(14:1(9Z)/20:1(11Z)) => Cytidine monophosphate + Hydrogen Ion + CL(12:0/14:1(11Z)/14:1(9Z)/20:1(11Z)); enzyme: Cardiolipin synthase (CRD1)
5. CL(12:0/14:1(11Z)/14:1(9Z)/20:1(11Z)) => 1-MLCL(0:0/16:0/16:0/16:0); enzyme: Cld1p (N1P9W4)
6. 2-MLCL(16:0/16:0/16:0/0:0) => CL(12:0/14:1(11Z)/14:1(9Z)/20:1(11Z)); enzyme: Taz1p (N1NWI7)

## Proteins
Probable 1-acyl-sn-glycerol-3-phosphate acyltransferase (SLC1, YDL052C, P33333); Glycerol-3-phosphate O-acyltransferase 1 (GPT1, YBL011W, P32784); Glycerol-3-phosphate O-acyltransferase 2 (GPT2, YKR067W, P36148); Lysophospholipid acyltransferase (ALE1, YOR175C, Q08548); CDP-diacylglycerol--glycerol-3-phosphate 3-phosphatidyltransferase (PGS1, YCL004W, P25578); Phosphatidate cytidylyltransferase (CDS1, YBR029C, P38221); Cardiolipin synthase (CRD1, YDL142C, Q07560); Lipase 5 (TGL5, YOR081C, Q12043); Lipase 4 (TGL4, YKR089C, P36165); Phosphatidylglycerophosphatase GEP4, mitochondrial (GEP4, YHR100C, P38812); Taz1p (N1NWI7); Cld1p (N1P9W4); Mitochondrial distribution and morphology protein 35 (MDM35, YKL053C-A, O60200); Mitochondrial distribution and morphology protein 10 (MDM10, YAL010C, P18409); Maintenance of mitochondrial morphology protein 1 (MMM1, YLL006W, P41800); Mitochondrial distribution and morphology protein 34 (MDM34, YGL219C, P53083); Phosphatidate cytidylyltransferase, mitochondrial (TAM41, YGR046W, P53230); Protein UPS1, mitochondrial (UPS1, YLR193C, Q05776); Lysophosphatidic acid:oleoyl-CoA acyltransferase 1 (LOA1, YPR139C, Q06508); Mitochondrial distribution and morphology protein 12 (MDM12, YOL009C, Q92328)

## Metabolites
Coenzyme A; Glycerol 3-phosphate; Pyrophosphate; LPA(16:0/0:0); Cytidine triphosphate; Palmityl-CoA; Dihydroxyacetone phosphate; Cytidine monophosphate; NADPH; NADP; hexadec-2-enoyl-CoA; palmitoyl-CoA; hydron; water; phosphate; PA(16:0/16:1(9Z)); CL(12:0/14:1(11Z)/14:1(9Z)/20:1(11Z)); 1-MLCL(0:0/16:0/16:0/16:0); 2-MLCL(16:0/16:0/16:0/0:0); CDP-DG(12:0/14:1(11Z)); CDP-DG(14:1(9Z)/20:1(11Z)); PA(12:0/14:1(11Z)); PGP(16:0/16:0); PG(16:0/16:0); Glycerone phosphate

Pathway: Cardiolipin Biosynthesis CL(12:0/14:1(11Z)/14:1(9Z)/20:1(11Z)) (PW006375)